Phosphatidylethanolamine Biosynthesis PE(20:4(5Z,8Z,11Z,14Z)/22:2(13Z,16Z)) (SMP0087842, PW088861)

Organism: Rattus norvegicus
Category: Metabolite Pathway / Metabolic

Summary
Phosphatidylethanolamines (PE) are a class of phospholipids that incorporate a phosphoric acid headgroup into a diacylglycerol backbone. They are the second most abundant phospholipid in eukaryotic cell membranes, and contrary to phosphatidylcholine, it is concentrated with phosphatidylserine in the cell membrane's inner leaflet. In the visualization, all enzymes that are dark green in colour are membrane-localized. The first pathway synthesizes phosphatidylethanolamine from ethanolamine via the Kennedy pathway. First, the cytosol-localized enzyme choline/ethanolamine kinase catalyzes the conversion of choline into phosphocholine. Second, choline-phosphate cytidylyltransferase, localized to the endoplasmic reticulum membrane, catalyzes the conversion of phosphocholine to CDP-choline. Last, choline/ethanolaminephosphotransferase catalyzes phosphatidylcholine biosynthesis from CDP-choline. It requires either magnesium or manganese ions as cofactors. Phosphatidylethanolamine is also synthesized from phosphatidylserine at the mitochondrial inner membrane by phosphatidylserine decarboxylase. Phosphatidylserine, itself, is synthesized using a base-exchange reaction with phosphatidylcholine. This reaction is catalyzed by phosphatidylserine synthase which is located in the endoplasmic reticulum membrane.

Steps
1. PC(20:4(5Z,8Z,11Z,14Z)/22:2(13Z,16Z)) + L-Serine => PS(20:4(5Z,8Z,11Z,14Z)/22:2(13Z,16Z)) + Choline; catalysed by Phosphatidylserine synthase 1 (Ptdss1); EC 2.7.8.-
2. Transport: PS(20:4(5Z,8Z,11Z,14Z)/22:2(13Z,16Z)) [Endoplasmic Reticulum Membrane] => PS(20:4(5Z,8Z,11Z,14Z)/22:2(13Z,16Z)) [Mitochondrial Inner Membrane]
3. PS(20:4(5Z,8Z,11Z,14Z)/22:2(13Z,16Z)) => PE(20:4(5Z,8Z,11Z,14Z)/22:2(13Z,16Z)) + Carbon dioxide; catalysed by Phosphatidylserine decarboxylase proenzyme, mitochondrial (Pisd)
4. Transport: PE(20:4(5Z,8Z,11Z,14Z)/22:2(13Z,16Z)) [Endoplasmic Reticulum Membrane] => PE(20:4(5Z,8Z,11Z,14Z)/22:2(13Z,16Z)) [Mitochondrial Inner Membrane]
5. Ethanolamine + Adenosine triphosphate => Adenosine diphosphate + Hydrogen Ion + O-Phosphoethanolamine; catalysed by Choline/ethanolamine kinase (Chka); EC 2.7.1.82
6. Cytidine triphosphate + O-Phosphoethanolamine => CDP-Ethanolamine + Pyrophosphate; catalysed by Ethanolamine-phosphate cytidylyltransferase (Pcyt2); EC 2.7.7.14
7. DG(20:4(5Z,8Z,11Z,14Z)/22:2(13Z,16Z)/0:0) + CDP-Ethanolamine => Cytidine monophosphate + PE(20:4(5Z,8Z,11Z,14Z)/22:2(13Z,16Z)); catalysed by Cholinephosphotransferase 1 (Chpt1)

Linked pathways
Phosphatidylcholine Biosynthesis via PC(20:4(5Z,8Z,11Z,14Z)/22:2(13Z,16Z))

Proteins
Phosphatidylserine decarboxylase proenzyme, mitochondrial (Pisd, D3ZAW2); Phosphatidylserine synthase 1 (Ptdss1, Q5PQL5); Ethanolamine-phosphate cytidylyltransferase (Pcyt2, O88637); Choline kinase alpha (Chka, Q01134); Cholinephosphotransferase 1 (Chpt1, Q66H21)

Metabolites
Adenosine diphosphate; Adenosine triphosphate; CDP-Ethanolamine; Carbon dioxide; Choline; Cytidine monophosphate; Cytidine triphosphate; DG(20:4(5Z,8Z,11Z,14Z)/22:2(13Z,16Z)/0:0); Ethanolamine; Hydrogen Ion; L-Serine; O-Phosphoethanolamine; PC(20:4(5Z,8Z,11Z,14Z)/22:2(13Z,16Z)); PE(20:4(5Z,8Z,11Z,14Z)/22:2(13Z,16Z)); PS(20:4(5Z,8Z,11Z,14Z)/22:2(13Z,16Z)); Pyrophosphate

References
PMID 15057822, PMID 15632090, PMID 22673903, PMID 15489334, PMID 6862014, PMID 2618245